SRR9206387.asm1 (Gibbons-Lab/2021_microbiome_course_data): Fatty acid activation
Organism: an organism or community that the file does not name
7 reactions and 6 genes.
The model file names no subsystems; reactions are grouped by the subsystem or pathway that their identifiers have in BiGG, VMH, KEGG or MetaCyc, so a group may be only a fragment of its pathway.

reaction | equation | compartment | EC | gene rule | PMID
FACOAL160: Fatty acid  CoA ligase  hexadecanoate | ATP + CoA + Hexadecanoate (n-C16:0) -> AMP + Palmitoyl-CoA (n-C16:0CoA) + Diphosphate | cytosol | 6.2.1.3 | k141_1_84 or k141_31_15 or k141_37_60 or k141_48_129 or k141_58_221 or k141_65_28 | -
FACOAL161: Fatty acid  CoA ligase  hexadecenoate | ATP + CoA + Hexadecenoate (n-C16:1) -> AMP + Hexadecenoyl-CoA (n-C16:1CoA) + Diphosphate | cytosol | - | k141_1_84 or k141_31_15 or k141_37_60 or k141_48_129 or k141_58_221 or k141_65_28 | -
FACOAL180: Fatty acid  CoA ligase  octadecanoate | ATP + CoA + Octadecanoate (n-C18:0) -> AMP + Diphosphate + Stearoyl-CoA (n-C18:0CoA) | cytosol | 6.2.1.3 | k141_1_84 or k141_31_15 or k141_37_60 or k141_58_221 or k141_65_28 | -
FACOAL181: Fatty acid  CoA ligase  octadecenoate | ATP + CoA + Octadecenoate (n-C18:1) -> AMP + Octadecenoyl-CoA (n-C18:1CoA) + Diphosphate | cytosol | - | k141_1_84 or k141_31_15 or k141_37_60 or k141_48_129 or k141_58_221 or k141_65_28 | -
FACOAL1812: Fatty-acid--CoA ligase | ATP + CoA + Vaccenic acid -> AMP + Diphosphate + Vaccenyl coenzyme A | cytosol | - | k141_1_84 or k141_31_15 or k141_58_221 | -
FACOAL1821: Linoleic acid:CoA ligase (AMP-forming) | ATP + CoA + Linoleic acid (all cis C18:2) n-6 -> AMP + Linoleic coenzyme A + Diphosphate | cytosol | 6.2.1.3 | k141_1_84 or k141_31_15 or k141_37_60 or k141_58_221 or k141_65_28 | -
FACOAL80: Fatty-acid--CoA ligase (octanoate) | ATP + CoA + Octanoate (n-C8:0) -> AMP + Octanoyl-CoA (n-C8:0CoA) + Diphosphate | cytosol | 6.2.1.3 | k141_1_84 or k141_31_15 or k141_37_60 or k141_58_221 or k141_65_28 | -